One subsystem of iCN718 strain model 470.2672, a genome-scale metabolic model of Acinetobacter baumannii strain 470.2672: 14 reactions and 16 genes.

- GTP C10H12N5O14P3 + H2O => 2-Amino-4-hydroxy-6-(erythro-1,2,3-trihydroxypropyl)dihydropteridine triphosphate + Formate + H+ in the cytosol. GTP cyclohydrolase I (EC 3.5.4.16), encoded by ABAYE1113.
- 2-Amino-4-hydroxy-6-(erythro-1,2,3-trihydroxypropyl)dihydropteridine triphosphate => 6-Pyruvoyl-5,6,7,8-tetrahydropterin + Inorganic triphosphate in the cytosol. 6-pyruvoyltetrahydropterin synthase (EC 4.2.3.12), encoded by ABAYE2067.
- 2-Amino-4-hydroxy-6-(erythro-1,2,3-trihydroxypropyl)dihydropteridine triphosphate + 3 H2O <=> Dihydroneopterin + 2 H+ + 3 Phosphate in the cytosol. Alkaline phosphatase  Dihydroneopterin (EC 3.1.3.1), encoded by ABAYE0811.
- Dihydroneopterin <=> 2 Amino 4 hydroxy 6 hydroxymethyl 7 8 dihydropteridine C7H9N5O2 + Glycolaldehyde in the cytosol. Dihydroneopterin aldolase, encoded by ABAYE1417.
- 2 Amino 4 hydroxy 6 hydroxymethyl 7 8 dihydropteridine C7H9N5O2 + ATP C10H12N5O13P3 => 2 Amino 4 hydroxy 6 hydroxymethyl 7 8 dihydropteridine diphosphate C7H8N5O8P2 + AMP C10H12N5O7P + H+ in the cytosol. 2-amino-4-hydroxy-6-hydroxymethyldihydropteridine diphosphokinase, encoded by ABAYE1418 or ABAYE3176.
- 2 Amino 4 hydroxy 6 hydroxymethyl 7 8 dihydropteridine diphosphate C7H8N5O8P2 + 4-Aminobenzoate => Dihydropteroate in the cytosol. DHPSSS, encoded by ABAYE0807 or ABAYE3568 or ABAYE3612 or ABAYE3616.
- ATP C10H12N5O13P3 + Dihydropteroate + L-Glutamate => ADP C10H12N5O10P2 + 7,8-Dihydrofolate + H+ + Phosphate in the cytosol. Dihydrofolate synthase (EC 6.3.2.12, 6.3.2.17), encoded by ABAYE0615.
- 2 Amino 4 hydroxy 6 hydroxymethyl 7 8 dihydropteridine C7H9N5O2 + 4-Aminobenzoate => Dihydropteroate + H2O in the cytosol. Dihydropteroate synthase, encoded by ABAYE0807 or ABAYE3568 or ABAYE3612 or ABAYE3616.
- Dihydroneopterin monophosphate + H2O => Dihydroneopterin + Phosphate in the cytosol. Dihydroneopterin monophosphate dephosphorylase (EC 3.6.1, 3.6.1.-), encoded by ABAYE3429.
- Chorismate + L-Glutamine => 4-amino-4-deoxychorismate + L-Glutamate in the cytosol. 4-amino-4-deoxychorismate synthase (EC 2.6.1.85), encoded by ABAYE0931.
- 4-amino-4-deoxychorismate => 4-Aminobenzoate + H+ + Pyruvate in the cytosol. 4-aminobenzoate synthase (EC 4.1.3.38), encoded by ABAYE3129.
- Folate + H+ + NADH => 7,8-Dihydrofolate + NAD+ in the cytosol. Dihydrofolate:NAD+ oxidoreductase (EC 1.5.1.3), encoded by ABAYE3315 or ABAYE3644.
- Folate + 2 H+ + 2 NADH => 2 NAD+ + 5,6,7,8-Tetrahydrofolate in the cytosol. 5,6,7,8-Tetrahydrofolate:NAD+ oxidoreductase (EC 1.5.1.3), encoded by ABAYE3315 or ABAYE3644.
- Folate + 2 H+ + 2 NADPH => 2 NADP+ + 5,6,7,8-Tetrahydrofolate in the cytosol. 5,6,7,8-Tetrahydrofolate:NADP+ oxidoreductase (EC 1.5.1.3), encoded by ABAYE3315 or ABAYE3644.

Genes: ABAYE1113, ABAYE3429, ABAYE1417, ABAYE1418, ABAYE3176, ABAYE3129, ABAYE0931, ABAYE0807, ABAYE3568, ABAYE3612, ABAYE3616, ABAYE0615, ABAYE3315, ABAYE3644, ABAYE2067, ABAYE0811

Subsystem: Folate biosynthesis